AGORA2 Pseudomonas aeruginosa 2192: Purine catabolism
Organism: Pseudomonas aeruginosa 2192
17 reactions and 30 genes.
Reactions are grouped by the subsystem they have in other AGORA2 strains.

reaction | equation | compartment | EC | gene rule | PMID
5aizc decarboxylase | 5-amino-1-(5-phospho-D-ribosyl)imidazole-4-carboxylate + proton -> 5-amino-1-(5-phospho-D-ribosyl)imidazole + Carbon dioxide | cytoplasm | 4.1.1.21 | (PA2G_RS19325 and PA2G_RS19320) or PA2G_RS19320 or PA2G_RS19325 | -
Adenosine Deaminase | Adenosine + Water + proton -> Inosine + Ammonium | cytoplasm | 3.5.4.4 | WP_003112641.1 or PA2G_RS20835 | -
Purine-Nucleoside Phosphorylase (Inosine) | Inosine + hydrogenphosphate <-> Hypoxanthine + alpha-D-Ribose 1-phosphate | cytoplasm | 2.4.2.1, 2.4.2.15 | PA2G_RS21650 or WP_003161760.1 | -
Purine-Nucleoside Phosphorylase (Deoxyinosine) | Deoxyinosine + hydrogenphosphate <-> 2-Deoxy-D-ribose 1-phosphate + Hypoxanthine | cytoplasm | 2.4.2.1, 2.4.2.4 | PA2G_RS21650 | -
Purine-Nucleoside Phosphorylase (Deoxyadenosine) | 2-deoxyadenosine + hydrogenphosphate <-> 2-Deoxy-D-ribose 1-phosphate + Adenine | cytoplasm | 2.4.2.1 | PA2G_RS21650 | -
Purine-Nucleoside Phosphorylase (Deoxyguanosine) | Deoxyguanosine + hydrogenphosphate <-> 2-Deoxy-D-ribose 1-phosphate + Guanine | cytoplasm | 2.4.2.1, 2.4.2.4 | PA2G_RS21650 | -
Guanine Deaminase | Guanine + Water + proton -> Ammonium + Xanthine | cytoplasm | 3.5.4.3 | PA2G_RS02495 or PA2G_RS20765 or WP_003117776.1 or WP_009875664.1 or PA2G_RS20805 or PA2G_RS20835 or WP_003112641.1 | -
xanthine phosphoribosyltransferase | 5-Phospho-alpha-D-ribose 1-diphosphate + Xanthine -> Diphosphate + Xanthosine 5-phosphate | cytoplasm | 2.4.2.22, 2.4.2.8 | PA2G_RS27235 or WP_003094967.1 or PA2G_RS23785 or WP_003096508.1 | -
Xanthine:NAD+ Oxidoreductase | Water + Nicotinamide adenine dinucleotide + Xanthine -> proton + Nicotinamide adenine dinucleotide - reduced + Urate | cytoplasm | 1.17.1.4 | PA2G_RS02510 and PA2G_RS02505 and PA2G_RS02510 | -
urate[c]:oxygen oxidoreductase | Water + O2 + Urate -> 5-Hydroxyisourate + Hydrogen peroxide | cytoplasm | 1.7.3.3 | WP_003089494.1 | -
5-Hydroxyisourate amidohydrolase | 5-Hydroxyisourate + Water <-> 5-Hydroxy-2-oxo-4-ureido-2,5-dihydro-1H-imidazole-5-carboxylate + proton | cytoplasm | - | WP_003092068.1 or WP_003128956.1 or PA2G_RS22115 or PA2G_RS14985 | -
Purine-Nucleoside Phosphorylase (Guanosine) | Guanosine + hydrogenphosphate <-> Guanine + alpha-D-Ribose 1-phosphate | cytoplasm | 2.4.2.1, 2.4.2.15 | PA2G_RS21650 or WP_003161760.1 | -
adenosine hydrolase | Adenosine + Water -> Adenine + D-ribose | cytoplasm | 3.2.2.8 | PA2G_RS20810 or PA2G_RS22275 or WP_004352107.1 | -
Allantoate amidinohydrolase | allantoate + Water <-> (-)-Ureidoglycolate + Urea | cytoplasm | 3.5.3.4 | WP_004348973.1 or PA2G_RS02465 | -
Ureidoglycine aminohydrolase | Water + Ureidoglycine <-> Ammonium + (-)-Ureidoglycolate | cytoplasm | 3.5.3.26 | PA2G_RS21545 or WP_003118139.1 | -
5-Nucleotidase (IMP) | Water + IMP -> Inosine + hydrogenphosphate | cytoplasm | 3.1.3.5, 3.1.3.99 | WP_003106611.1 | -
5-Ureido-4-imidazole carboxylate hydrolase | 5-Ureido-4-imidazole carboxylate + Water + 2 proton <-> 4-Amino-5-imidazolecarboxylic acid + Carbon dioxide + Ammonium | cytoplasm | - | PA2G_RS21545 or WP_003118139.1 | -